DNA replication - Glaesserella parasuis SH03
KEGG pathway hpas03030
Organism: Glaesserella parasuis SH03 (Prokaryotes > Bacteria > other Gammaproteobacteria > Glaesserella)
Genes are placed on KEGG's reference pathway by orthology. The organism may not use every step.
Class: Genetic Information Processing > Replication and repair

## Genes
- JL26_02010: DNA polymerase III subunit epsilon [K02342; EC 2.7.7.7]
- dnaE (JL26_08760): DNA polymerase III subunit alpha [K02337; EC 2.7.7.7]
- JL26_10185: DNA polymerase III subunit delta' [K02341; EC 2.7.7.7]
- JL26_01600: DNA polymerase III subunit delta [K02340; EC 2.7.7.7]
- JL26_07765: DNA polymerase III subunit psi [K02344; EC 2.7.7.7]
- JL26_09940: DNA polymerase III subunit chi [K02339; EC 2.7.7.7]
- JL26_09305: DNA polymerase III subunit beta [K02338; EC 2.7.7.7]
- JL26_03000: DNA helicase [K02314; EC 5.6.2.3]
- JL26_00310: DNA helicase [K02314; EC 5.6.2.3]
- JL26_05175: DNA helicase [K02314; EC 5.6.2.3]
- dnaG (JL26_11400): DNA primase [K02316; EC 2.7.7.101]
- JL26_01105: single-stranded DNA-binding protein [K03111]
- JL26_00210: single-stranded DNA-binding protein [K03111]
- JL26_04175: single-stranded DNA-binding protein [K03111]
- JL26_00030: ribonuclease H [K03469; EC 3.1.26.4]
- rnhB (JL26_10265): ribonuclease HII [K03470; EC 3.1.26.4]
- JL26_05125: DNA polymerase I [K02335; EC 2.7.7.7]
- ligA (JL26_06065): NAD-dependent DNA ligase LigA [K01972; EC 6.5.1.2]
